A KEGG organism pathway
Organism: Mesorhizobium sp. ANAO-SY3R2 (Prokaryotes > Bacteria > Alphaproteobacteria > Mesorhizobium)
Derived from the reference map by orthology, which does not show that the pathway is active here.

[Genes]
  ABSY17_01975: CoA transferase [K01796; EC 5.1.99.4]
  ABSY17_03555: AMP-binding protein [K01897; EC 6.2.1.3]
  ABSY17_13420: AMP-binding protein [K01897; EC 6.2.1.3]
  ABSY17_20345: long-chain-fatty-acid--CoA ligase [K01897; EC 6.2.1.3]
  nudC (ABSY17_20945): (GenBank) NAD(+) diphosphatase [K03426; EC 3.6.1.22]
  ABSY17_02750: malonyl-CoA decarboxylase family protein [K01578; EC 4.1.1.9]
  ABSY17_15920: NADP-dependent isocitrate dehydrogenase [K00031; EC 1.1.1.42]
  ABSY17_01985: hydroxymethylglutaryl-CoA lyase [K01640; EC 4.1.3.4]
  ABSY17_18310: superoxide dismutase [K04564; EC 1.15.1.1]

This pathway is Peroxisome - Mesorhizobium sp. ANAO-SY3R2.
KEGG pathway mess04146
Class: Cellular Processes > Transport and catabolism
